One subsystem of . (ModelSEED/MicrobiomeNotebooks), a genome-scale metabolic model of an organism or community that the file does not name: 4 reactions and 3 genes.
The model file names no subsystems; reactions are grouped by the subsystem or pathway that their identifiers have in BiGG, VMH, KEGG or MetaCyc, so a group may be only a fragment of its pathway.

1. 3-Oxopropanoate:NADP+ oxidoreductase (decarboxylating, CoA-acetylating), EC 1.2.1.18
   NADPH + CO2 + Acetyl-CoA → NADP + CoA + 3-Oxopropanoate  (cytosol)

2. L-Alanine:3-oxopropanoate aminotransferase, EC 2.6.1.18
   3-Oxopropanoate + L-Alanine → Pyruvate + beta-Alanine  (cytosol)

3. 3-aminopropanal:NAD+ oxidoreductase, EC 1.2.1.-, 1.2.1.19, 1.2.1.3
   NADH + 2 H+ + beta-Alanine ⇌ H2O + NAD + 3-Aminopropanal  (cytosol)
   Genes: DDCNLE_02965 or DDCNLE_03200

4. (R)-Pantoate:beta-alanine ligase (AMP-forming), EC 6.3.2.1
   ATP + beta-Alanine + Pantoate → PPi + AMP + 2 H+ + PAN  (cytosol)
   Genes: DDCNLE_00330

Subsystem: beta-Alanine metabolism